Transport, Inner Membrane in an organism or community that the file does not name
Subsystem of JX_bin_8_pep (JianfengLiu1/Biohydrogen_GEMs_iMeta), a genome-scale metabolic model of an organism or community that the file does not name. It holds 99 reactions and 41 genes.
The model file names no subsystems; reactions are grouped by the subsystem or pathway that their identifiers have in BiGG, VMH, KEGG or MetaCyc, so a group may be only a fragment of its pathway.

1. 1,2 diacylglycerol transport via flipping (periplasm to cytoplasm, n-C16:1) (12DGR161tipp)
   1,2-Diacyl-sn-glycerol (dihexadec-9-enoyl, n-C16:1) [periplasm] => 1,2-Diacyl-sn-glycerol (dihexadec-9-enoyl, n-C16:1) [cytosol]

2. 2-Acyl-sn-glycero-3-phosphoethanolamine (n-C12:0) transporter via facilitated diffusion (periplasm) (2AGPE120tipp)
   2-Acyl-sn-glycero-3-phosphoethanolamine (n-C12:0) [periplasm] => 2-Acyl-sn-glycero-3-phosphoethanolamine (n-C12:0) [cytosol]

3. 2-Acyl-sn-glycero-3-phosphoethanolamine (n-C14:0) transporter via facilitated diffusion (periplasm) (2AGPE140tipp)
   2-Acyl-sn-glycero-3-phosphoethanolamine (n-C14:0) [periplasm] => 2-Acyl-sn-glycero-3-phosphoethanolamine (n-C14:0) [cytosol]

4. 2-Acyl-sn-glycero-3-phosphoethanolamine (n-C14:1) transporter via facilitated diffusion (periplasm) (2AGPE141tipp)
   2-Acyl-sn-glycero-3-phosphoethanolamine (n-C14:1) [periplasm] => 2-Acyl-sn-glycero-3-phosphoethanolamine (n-C14:1) [cytosol]

5. 2-Acyl-sn-glycero-3-phosphoethanolamine (n-C16:1) transporter via facilitated diffusion (periplasm) (2AGPE161tipp)
   2-Acyl-sn-glycero-3-phosphoethanolamine (n-C16:1) [periplasm] => 2-Acyl-sn-glycero-3-phosphoethanolamine (n-C16:1) [cytosol]

6. 2-Acyl-sn-glycero-3-phosphoethanolamine (n-C18:1) transporter via facilitated diffusion (periplasm) (2AGPE181tipp)
   2-Acyl-sn-glycero-3-phosphoethanolamine (n-C18:1) [periplasm] => 2-Acyl-sn-glycero-3-phosphoethanolamine (n-C18:1) [cytosol]

7. 2-Acyl-sn-glycero-3-phosphoglycerol (n-C12:0) transporter via facilitated diffusion (periplasm) (2AGPG120tipp)
   2-Acyl-sn-glycero-3-phosphoglycerol (n-C12:0) [periplasm] => 2-Acyl-sn-glycero-3-phosphoglycerol (n-C12:0) [cytosol]

8. 2-Acyl-sn-glycero-3-phosphoglycerol (n-C14:0) transporter via facilitated diffusion (periplasm) (2AGPG140tipp)
   2-Acyl-sn-glycero-3-phosphoglycerol (n-C14:0) [periplasm] => 2-Acyl-sn-glycero-3-phosphoglycerol (n-C14:0) [cytosol]

9. 2-Acyl-sn-glycero-3-phosphoglycerol (n-C14:1) transporter via facilitated diffusion (periplasm) (2AGPG141tipp)
   2-Acyl-sn-glycero-3-phosphoglycerol (n-C14:1) [periplasm] => 2-Acyl-sn-glycero-3-phosphoglycerol (n-C14:1) [cytosol]

10. 2-Acyl-sn-glycero-3-phosphoglycerol (n-C16:0) transporter via facilitated diffusion (periplasm) (2AGPG160tipp)
   2-Acyl-sn-glycero-3-phosphoglycerol (n-C16:0) [periplasm] => 2-Acyl-sn-glycero-3-phosphoglycerol (n-C16:0) [cytosol]

11. 2-Acyl-sn-glycero-3-phosphoglycerol (n-C16:1) transporter via facilitated diffusion (periplasm) (2AGPG161tipp)
   2-Acyl-sn-glycero-3-phosphoglycerol (n-C16:1) [periplasm] => 2-Acyl-sn-glycero-3-phosphoglycerol (n-C16:1) [cytosol]

12. 2-Acyl-sn-glycero-3-phosphoglycerol (n-C18:0) transporter via facilitated diffusion (periplasm) (2AGPG180tipp)
   2-Acyl-sn-glycero-3-phosphoglycerol (n-C18:0) [periplasm] => 2-Acyl-sn-glycero-3-phosphoglycerol (n-C18:0) [cytosol]

13. 2-Acyl-sn-glycero-3-phosphoglycerol (n-C18:1) transporter via facilitated diffusion (periplasm) (2AGPG181tipp)
   2-Acyl-sn-glycero-3-phosphoglycerol (n-C18:1) [periplasm] => 2-Acyl-sn-glycero-3-phosphoglycerol (n-C18:1) [cytosol]

14. Acetaldehyde reversible transport (periplasm) (ACALDtpp)
   Acetaldehyde [periplasm] <=> Acetaldehyde [cytosol]
   Genes: none (spontaneous)

15. Adenine transport via proton symport (reversible) (periplasm) (ADEt2rpp)
   Adenine [periplasm] + H+ [periplasm] => Adenine [cytosol] + H+ [cytosol]
   Genes: JX_bin_8_GM000882

16. D-alanyl-D-alanine (DalaDala) transport via ABC system (periplasm) (ALAALAabcpp)
   D-Alanyl-D-alanine [periplasm] + ATP [cytosol] + H2O [cytosol] => ADP [cytosol] + D-Alanyl-D-alanine [cytosol] + H+ [cytosol] + Phosphate [cytosol]
   Genes: JX_bin_8_GM001000 or JX_bin_8_GM001023 or (JX_bin_8_GM001022 and JX_bin_8_GM001023) or (JX_bin_8_GM001000 and JX_bin_8_GM001022 and JX_bin_8_GM001023)

17. Ampicilin transport  periplasm (APCtpp)
   Ampicillin [periplasm] => Ampicillin [cytosol]

18. Arginine/agmatine antiport (periplasm) (ARGAGMt7pp)
   Agmatine [cytosol] + L-Arginine [periplasm] <=> Agmatine [periplasm] + L-Arginine [cytosol]

19. L-arginine transport via ABC system (periplasm) (ARGabcpp), EC 3.6.3.21
   L-Arginine [periplasm] + ATP [cytosol] + H2O [cytosol] => ADP [cytosol] + L-Arginine [cytosol] + H+ [cytosol] + Phosphate [cytosol]
   Genes: JX_bin_8_GM000220 or JX_bin_8_GM000896 or JX_bin_8_GM000898 or JX_bin_8_GM001237

20. L-aspartate transport via ABC system (periplasm) (ASPabcpp), EC 3.6.3.21
   L-Aspartate [periplasm] + ATP [cytosol] + H2O [cytosol] => ADP [cytosol] + L-Aspartate [cytosol] + H+ [cytosol] + Phosphate [cytosol]
   Genes: JX_bin_8_GM000569 or JX_bin_8_GM000898 or (JX_bin_8_GM000190 and JX_bin_8_GM000569 and JX_bin_8_GM000570 and JX_bin_8_GM000571)

21. Beta-alanine transport in via proton symport (periplasm) (BALAt2pp)
   Beta-Alanine [periplasm] + H+ [periplasm] => Beta-Alanine [cytosol] + H+ [cytosol]
   Genes: JX_bin_8_GM001253

22. L-Cysteinylglycine (Cys-Gly) transport via ABC system (periplasm) (CGLYabcpp)
   ATP [cytosol] + Cys Gly [periplasm] + H2O [cytosol] => ADP [cytosol] + Cys Gly [cytosol] + H+ [cytosol] + Phosphate [cytosol]
   Genes: JX_bin_8_GM001000 or (JX_bin_8_GM001022 and JX_bin_8_GM001023) or (JX_bin_8_GM001000 and JX_bin_8_GM001022 and JX_bin_8_GM001023)

23. Chloramphenicol transport via diffusion  periplasm to cytosol (CMt2ppi)
   Chloramphenicol [periplasm] => Chloramphenicol [cytosol]

24. CO2 transporter via diffusion (periplasm) (CO2tpp)
   CO2 [periplasm] <=> CO2 [cytosol]
   Genes: none (spontaneous)

25. D-alanine transport via ABC peptide transporter (DALAabcpp)
   D-Alanine [periplasm] + ATP [cytosol] + H2O [cytosol] => ADP [cytosol] + D-Alanine [cytosol] + H+ [cytosol] + Phosphate [cytosol]
   Genes: JX_bin_8_GM000712 and JX_bin_8_GM000806 and JX_bin_8_GM000808

26. D-alanine transport in via proton symport (periplasm) (DALAt2pp)
   D-Alanine [periplasm] + H+ [periplasm] => D-Alanine [cytosol] + H+ [cytosol]
   Genes: JX_bin_8_GM001253

27. D-serine transport in via proton symport (periplasm) (DSERt2pp)
   H+ [periplasm] + D-Serine [periplasm] => H+ [cytosol] + D-Serine [cytosol]
   Genes: JX_bin_8_GM001253

28. Formaldehyde transport via diffusion (periplasm) (FALDtpp)
   Formaldehyde [periplasm] <=> Formaldehyde [cytosol]
   Genes: none (spontaneous)

29. Fructose transport via PEP:Pyr PTS (f6p generating) (periplasm) (FRUpts2pp)
   D-Fructose [periplasm] + Phosphoenolpyruvate [cytosol] => D-Fructose 6-phosphate [cytosol] + Pyruvate [cytosol]
   Genes: JX_bin_8_GM000504

30. D-fructose transport via PEP:Pyr PTS (periplasm) (FRUptspp)
   D-Fructose [periplasm] + Phosphoenolpyruvate [cytosol] => D-Fructose 1-phosphate [cytosol] + Pyruvate [cytosol]
   Genes: JX_bin_8_GM000504

31. D-galactose transport via ABC system (periplasm) (GALabcpp), EC 3.6.3.17
   ATP [cytosol] + D-Galactose [periplasm] + H2O [cytosol] => ADP [cytosol] + D-Galactose [cytosol] + H+ [cytosol] + Phosphate [cytosol]
   Genes: JX_bin_8_GM000310

32. D-glucose transport via ABC system (periplasm) (GLCabcpp), EC 3.6.3.17
   ATP [cytosol] + D-Glucose [periplasm] + H2O [cytosol] => ADP [cytosol] + D-Glucose [cytosol] + H+ [cytosol] + Phosphate [cytosol]
   Genes: JX_bin_8_GM000310

33. D-glucose transport via PEP:Pyr PTS (periplasm) (GLCptspp)
   D-Glucose [periplasm] + Phosphoenolpyruvate [cytosol] => D-Glucose 6-phosphate [cytosol] + Pyruvate [cytosol]
   Genes: JX_bin_8_GM000504

34. L-glutamate transport via ABC system (periplasm) (GLUabcpp), EC 3.6.3.21
   ATP [cytosol] + L-Glutamate [periplasm] + H2O [cytosol] => ADP [cytosol] + L-Glutamate [cytosol] + H+ [cytosol] + Phosphate [cytosol]
   Genes: JX_bin_8_GM000569 or JX_bin_8_GM000898 or (JX_bin_8_GM000190 and JX_bin_8_GM000569 and JX_bin_8_GM000570 and JX_bin_8_GM000571)

35. Glycine betaine transport via ABC system (periplasm) (GLYBabcpp)
   ATP [cytosol] + Glycine betaine [periplasm] + H2O [cytosol] => ADP [cytosol] + Glycine betaine [cytosol] + H+ [cytosol] + Phosphate [cytosol]
   Genes: JX_bin_8_GM000720

36. Glycerol-3-phosphate : phosphate antiporter (periplasm) (GLYC3Pt6pp)
   Glycerol 3-phosphate [periplasm] + Phosphate [cytosol] => Glycerol 3-phosphate [cytosol] + Phosphate [periplasm]
   Genes: JX_bin_8_GM000288

37. Glycerol transport via channel (periplasm) (GLYCtpp)
   Glycerol [cytosol] <=> Glycerol [periplasm]
   Genes: none (spontaneous)

38. Glycine transport in via proton symport (periplasm) (GLYt2pp)
   Glycine [periplasm] + H+ [periplasm] => Glycine [cytosol] + H+ [cytosol]
   Genes: JX_bin_8_GM001253

39. Reduced glutathione via ABC system (periplasm) (GTHRDabcpp)
   ATP [cytosol] + Reduced glutathione [periplasm] + H2O [cytosol] => ADP [cytosol] + Reduced glutathione [cytosol] + H+ [cytosol] + Phosphate [cytosol]
   Genes: JX_bin_8_GM001022 and JX_bin_8_GM001023

40. Guanine transport in via proton symport (periplasm) (GUAt2pp)
   Guanine [periplasm] + H+ [periplasm] => Guanine [cytosol] + H+ [cytosol]
   Genes: JX_bin_8_GM000882

41. H2O transport via diffusion (periplasm) (H2Otpp)
   H2O [periplasm] <=> H2O [cytosol]
   Genes: none (spontaneous)

42. H2s transport (periplasm) (H2St1pp)
   Hydrogen sulfide [cytosol] => Hydrogen sulfide [periplasm]
   Genes: none (spontaneous)

43. Hydrogen transport diffusion (periplasm) (H2tpp)
   Hydrogen [periplasm] <=> Hydrogen [cytosol]
   Genes: none (spontaneous)

44. L-histidine transport via ABC system (periplasm) (HISabcpp), EC 3.6.3.21
   ATP [cytosol] + H2O [cytosol] + L-Histidine [periplasm] => ADP [cytosol] + H+ [cytosol] + L-Histidine [cytosol] + Phosphate [cytosol]
   Genes: JX_bin_8_GM000898

45. L-histidine reversible transport via proton symport (periplasm) (HISt2rpp)
   H+ [periplasm] + L-Histidine [periplasm] => H+ [cytosol] + L-Histidine [cytosol]
   Genes: JX_bin_8_GM000446

46. Hypoxanthine transport in via proton symport (periplasm) (HXANt2pp)
   H+ [periplasm] + Hypoxanthine [periplasm] => H+ [cytosol] + Hypoxanthine [cytosol]
   Genes: JX_bin_8_GM000882

47. L-isoleucine transport via ABC system (periplasm) (ILEabcpp)
   ATP [cytosol] + H2O [cytosol] + L-Isoleucine [periplasm] => ADP [cytosol] + H+ [cytosol] + L-Isoleucine [cytosol] + Phosphate [cytosol]
   Genes: JX_bin_8_GM000898 or (JX_bin_8_GM000669 and JX_bin_8_GM000808) or (JX_bin_8_GM000712 and JX_bin_8_GM000806 and JX_bin_8_GM000808) or (JX_bin_8_GM000343 and JX_bin_8_GM000670 and JX_bin_8_GM000807 and JX_bin_8_GM000808) or (JX_bin_8_GM000343 and JX_bin_8_GM000806 and JX_bin_8_GM000807 and JX_bin_8_GM000808)

48. Indole transport via proton symport, irreversible (periplasm) (INDOLEt2pp)
   H+ [periplasm] + Indole [periplasm] => H+ [cytosol] + Indole [cytosol]
   Genes: JX_bin_8_GM000996 or (JX_bin_8_GM000995 and JX_bin_8_GM000996) or (JX_bin_8_GM000996 and JX_bin_8_GM001100)

49. L-leucine transport via ABC system (periplasm) (LEUabcpp)
   ATP [cytosol] + H2O [cytosol] + L-Leucine [periplasm] => ADP [cytosol] + H+ [cytosol] + L-Leucine [cytosol] + Phosphate [cytosol]
   Genes: JX_bin_8_GM000898 or (JX_bin_8_GM000669 and JX_bin_8_GM000808) or (JX_bin_8_GM000670 and JX_bin_8_GM000807 and JX_bin_8_GM000808) or (JX_bin_8_GM000712 and JX_bin_8_GM000806 and JX_bin_8_GM000808) or (JX_bin_8_GM000343 and JX_bin_8_GM000670 and JX_bin_8_GM000807 and JX_bin_8_GM000808) or (JX_bin_8_GM000343 and JX_bin_8_GM000806 and JX_bin_8_GM000807 and JX_bin_8_GM000808)

50. Methanol reversible transport via diffusion (periplasm) (MEOHtrpp)
   Methanol [periplasm] <=> Methanol [cytosol]
   Genes: none (spontaneous)

51. Passive diffusion (M_XYLtpp)
   M-Xylene [periplasm] <=> M-Xylene [cytosol]

52. Nitrogen exchange, diffusion (periplasm) (N2trpp)
   Nitrogen [periplasm] <=> Nitrogen [cytosol]

53. Phosphatidylethanolamine transport via ABC system (n-C12:0, periplasm) (PE120abcpp)
   ATP [cytosol] + H2O [cytosol] + Phosphatidylethanolamine (didodecanoyl, n-C12:0) [cytosol] => ADP [cytosol] + H+ [cytosol] + Phosphatidylethanolamine (didodecanoyl, n-C12:0) [periplasm] + Phosphate [cytosol]
   Genes: JX_bin_8_GM000690

54. Phosphatidylethanolamine transport via ABC system (n-C14:0, periplasm) (PE140abcpp)
   ATP [cytosol] + H2O [cytosol] + Phosphatidylethanolamine (ditetradecanoyl, n-C14:0) [cytosol] => ADP [cytosol] + H+ [cytosol] + Phosphatidylethanolamine (ditetradecanoyl, n-C14:0) [periplasm] + Phosphate [cytosol]
   Genes: JX_bin_8_GM000690

55. Phosphatidylethanolamine transport via ABC system (n-C14:1, periplasm) (PE141abcpp)
   ATP [cytosol] + H2O [cytosol] + Phosphatidylethanolamine (ditetradec-7-enoyl, n-C14:1) [cytosol] => ADP [cytosol] + H+ [cytosol] + Phosphatidylethanolamine (ditetradec-7-enoyl, n-C14:1) [periplasm] + Phosphate [cytosol]
   Genes: JX_bin_8_GM000690

56. Phosphatidylethanolamine transport via ABC system (n-C16:1, periplasm) (PE161abcpp)
   ATP [cytosol] + H2O [cytosol] + Phosphatidylethanolamine (dihexadec-9enoyl, n-C16:1) [cytosol] => ADP [cytosol] + H+ [cytosol] + Phosphatidylethanolamine (dihexadec-9enoyl, n-C16:1) [periplasm] + Phosphate [cytosol]
   Genes: JX_bin_8_GM000690

57. Phosphatidylethanolamine transport via ABC system (n-C18:1, periplasm) (PE181abcpp)
   ATP [cytosol] + H2O [cytosol] + Phosphatidylethanolamine (dioctadec-11-enoyl, n-C18:1) [cytosol] => ADP [cytosol] + H+ [cytosol] + Phosphatidylethanolamine (dioctadec-11-enoyl, n-C18:1) [periplasm] + Phosphate [cytosol]
   Genes: JX_bin_8_GM000690

58. Phosphatidylglycerol transport via ABC system (n-C12:0, periplasm) (PG120abcpp)
   ATP [cytosol] + H2O [cytosol] + Phosphatidylglycerol (didodecanoyl, n-C12:0) [cytosol] => ADP [cytosol] + H+ [cytosol] + Phosphatidylglycerol (didodecanoyl, n-C12:0) [periplasm] + Phosphate [cytosol]
   Genes: JX_bin_8_GM000690

59. Phosphatidylglycerol transport via ABC system (n-C14:0, periplasm) (PG140abcpp)
   ATP [cytosol] + H2O [cytosol] + Phosphatidylglycerol (ditetradecanoyl, n-C14:0) [cytosol] => ADP [cytosol] + H+ [cytosol] + Phosphatidylglycerol (ditetradecanoyl, n-C14:0) [periplasm] + Phosphate [cytosol]
   Genes: JX_bin_8_GM000690

60. Phosphatidylglycerol transport via ABC system (n-C14:1, periplasm) (PG141abcpp)
   ATP [cytosol] + H2O [cytosol] + Phosphatidylglycerol (ditetradec-7-enoyl, n-C14:1) [cytosol] => ADP [cytosol] + H+ [cytosol] + Phosphatidylglycerol (ditetradec-7-enoyl, n-C14:1) [periplasm] + Phosphate [cytosol]
   Genes: JX_bin_8_GM000690

61. Phosphatidylglycerol transport via ABC system (n-C16:0, periplasm) (PG160abcpp)
   ATP [cytosol] + H2O [cytosol] + Phosphatidylglycerol (dihexadecanoyl, n-C16:0) [cytosol] => ADP [cytosol] + H+ [cytosol] + Phosphatidylglycerol (dihexadecanoyl, n-C16:0) [periplasm] + Phosphate [cytosol]
   Genes: JX_bin_8_GM000690

62. Phosphatidylglycerol transport via ABC system (n-C16:1, periplasm) (PG161abcpp)
   ATP [cytosol] + H2O [cytosol] + Phosphatidylglycerol (dihexadec-9-enoyl, n-C16:1) [cytosol] => ADP [cytosol] + H+ [cytosol] + Phosphatidylglycerol (dihexadec-9-enoyl, n-C16:1) [periplasm] + Phosphate [cytosol]
   Genes: JX_bin_8_GM000690

63. Phosphatidylglycerol transport via ABC system (n-C18:0, periplasm) (PG180abcpp)
   ATP [cytosol] + H2O [cytosol] + Phosphatidylglycerol (dioctadecanoyl, n-C18:0) [cytosol] => ADP [cytosol] + H+ [cytosol] + Phosphatidylglycerol (dioctadecanoyl, n-C18:0) [periplasm] + Phosphate [cytosol]
   Genes: JX_bin_8_GM000690

64. Phosphatidylglycerol transport via ABC system (n-C18:1, periplasm) (PG181abcpp)
   ATP [cytosol] + H2O [cytosol] + Phosphatidylglycerol (dioctadec-11-enoyl, n-C18:1) [cytosol] => ADP [cytosol] + H+ [cytosol] + Phosphatidylglycerol (dioctadec-11-enoyl, n-C18:1) [periplasm] + Phosphate [cytosol]
   Genes: JX_bin_8_GM000690

65. Phosphatidylglycerophosphate transport via ABC system (n-C12:0, periplasm) (PGP120abcpp)
   ATP [cytosol] + H2O [cytosol] + Phosphatidylglycerophosphate (didodecanoyl, n-C12:0) [cytosol] => ADP [cytosol] + H+ [cytosol] + Phosphatidylglycerophosphate (didodecanoyl, n-C12:0) [periplasm] + Phosphate [cytosol]
   Genes: JX_bin_8_GM000690

66. Phosphatidylglycerophosphate transport via ABC system (n-C16:1, periplasm) (PGP161abcpp)
   ATP [cytosol] + H2O [cytosol] + Phosphatidylglycerophosphate (dihexadec-9-enoyl, n-C16:1) [cytosol] => ADP [cytosol] + H+ [cytosol] + Phosphatidylglycerophosphate (dihexadec-9-enoyl, n-C16:1) [periplasm] + Phosphate [cytosol]
   Genes: JX_bin_8_GM000690

67. L-phenylalanine reversible transport via proton symport (periplasm) (PHEt2rpp)
   H+ [periplasm] + L-Phenylalanine [periplasm] => H+ [cytosol] + L-Phenylalanine [cytosol]
   Genes: JX_bin_8_GM000446

68. L-Prolinylglycine (Pro-Gly) transport via ABC system (periplasm) (PROGLYabcpp)
   ATP [cytosol] + H2O [cytosol] + L-Prolinylglycine [periplasm] => ADP [cytosol] + H+ [cytosol] + Phosphate [cytosol] + L-Prolinylglycine [cytosol]
   Genes: JX_bin_8_GM001000 or (JX_bin_8_GM001022 and JX_bin_8_GM001023) or (JX_bin_8_GM001000 and JX_bin_8_GM001022 and JX_bin_8_GM001023)

69. Putrescine transport via ABC system (periplasm) (PTRCabcpp), EC 3.6.3.31
   ATP [cytosol] + H2O [cytosol] + Putrescine [periplasm] => ADP [cytosol] + H+ [cytosol] + Phosphate [cytosol] + Putrescine [cytosol]
   Genes: JX_bin_8_GM001237 or (JX_bin_8_GM001568 and JX_bin_8_GM001569 and JX_bin_8_GM001570 and JX_bin_8_GM001571)

70. Pyridoxal import (PYDXtpp)
   Pyridoxal [periplasm] => Pyridoxal [cytosol]

71. P methyltoluene passive diffusion (P_XYLtpp)
   P-methyltoluene [periplasm] => P-methyltoluene [cytosol]

72. Sulfite transport via ABC system (periplasm) (SO3abcpp)
   ATP [cytosol] + H2O [cytosol] + Sulfite [periplasm] => ADP [cytosol] + H+ [cytosol] + Phosphate [cytosol] + Sulfite [cytosol]
   Genes: JX_bin_8_GM001729

73. Sulfate transport via sodium symport (SO4t4pp_1)
   Sodium [periplasm] + Sulfate [periplasm] => Sodium [cytosol] + Sulfate [cytosol]
   Genes: JX_bin_8_GM001375

74. L-threonine transport via ABC system (periplasm) (THRabcpp)
   ATP [cytosol] + H2O [cytosol] + L-Threonine [periplasm] => ADP [cytosol] + H+ [cytosol] + Phosphate [cytosol] + L-Threonine [cytosol]
   Genes: (JX_bin_8_GM000343 and JX_bin_8_GM000670 and JX_bin_8_GM000807 and JX_bin_8_GM000808) or (JX_bin_8_GM000343 and JX_bin_8_GM000806 and JX_bin_8_GM000807 and JX_bin_8_GM000808)

75. Toluene transport in via proton symport (TOLt2pp)
   H+ [periplasm] + Toluene [periplasm] => H+ [cytosol] + Toluene [cytosol]

76. L-tryptophan reversible transport via proton symport (periplasm) (TRPt2rpp)
   H+ [periplasm] + L-Tryptophan [periplasm] => H+ [cytosol] + L-Tryptophan [cytosol]
   Genes: JX_bin_8_GM000446

77. Tetracycline transport (TTRCYCt2pp)
   H+ [periplasm] + Tetracycline [periplasm] => H+ [cytosol] + Tetracycline [cytosol]

78. L-tyrosine reversible transport via proton symport (periplasm) (TYRt2rpp)
   H+ [periplasm] + L-Tyrosine [periplasm] => H+ [cytosol] + L-Tyrosine [cytosol]
   Genes: JX_bin_8_GM000446

79. L-valine transport via ABC system (periplasm) (VALabcpp)
   ATP [cytosol] + H2O [cytosol] + L-Valine [periplasm] => ADP [cytosol] + H+ [cytosol] + Phosphate [cytosol] + L-Valine [cytosol]
   Genes: JX_bin_8_GM000898 or (JX_bin_8_GM000669 and JX_bin_8_GM000808) or (JX_bin_8_GM000712 and JX_bin_8_GM000806 and JX_bin_8_GM000808) or (JX_bin_8_GM000343 and JX_bin_8_GM000670 and JX_bin_8_GM000807 and JX_bin_8_GM000808) or (JX_bin_8_GM000343 and JX_bin_8_GM000806 and JX_bin_8_GM000807 and JX_bin_8_GM000808)

80. Xanthine reversible transport (periplasm) (XANtpp)
   Xanthine [periplasm] <=> Xanthine [cytosol]

81. L-alanine transport via ABC system (periplasm) (ALAabcpp)
   L-Alanine [periplasm] + ATP [cytosol] + H2O [cytosol] => ADP [cytosol] + L-Alanine [cytosol] + H+ [cytosol] + Phosphate [cytosol]
   Genes: (JX_bin_8_GM000343 and JX_bin_8_GM000670 and JX_bin_8_GM000807 and JX_bin_8_GM000808) or (JX_bin_8_GM000343 and JX_bin_8_GM000806 and JX_bin_8_GM000807 and JX_bin_8_GM000808)

82. L-alanine export via facilited diffusion (ALAtpp)
   L-Alanine [cytosol] => L-Alanine [periplasm]

83. L-alanine transport in via proton symport (periplasm) (ALAt2pp)
   L-Alanine [periplasm] + H+ [periplasm] => L-Alanine [cytosol] + H+ [cytosol]
   Genes: JX_bin_8_GM001253

84. L-arabinose transport via ABC system (periplasm) (ARBabcpp), EC 3.6.3.17
   L-Arabinose [periplasm] + ATP [cytosol] + H2O [cytosol] => ADP [cytosol] + L-Arabinose [cytosol] + H+ [cytosol] + Phosphate [cytosol]
   Genes: JX_bin_8_GM000017

85. L-arabinose transport via proton antiport (periplasm) (ARBt3ipp)
   L-Arabinose [cytosol] + H+ [periplasm] => L-Arabinose [periplasm] + H+ [cytosol]
   Genes: JX_bin_8_GM000152

86. Arsenate reversible transport via symport (periplasm) (ASO4rt2rpp)
   Arsenate [periplasm] + H+ [periplasm] => Arsenate [cytosol] + H+ [cytosol]
   Genes: JX_bin_8_GM000340

87. Arsenate transporter via sodium antiport (periplasm) (ASO4t4pp)
   Arsenate [cytosol] + Sodium [periplasm] => Arsenate [periplasm] + Sodium [cytosol]

88. D-arabinose transport via proton symport (periplasm) (DARBt2rpp)
   D Arabinose [periplasm] + H+ [periplasm] => D Arabinose [cytosol] + H+ [cytosol]

89. D-arabinose transport via proton antiport (periplasm) (DARBt3ipp)
   D Arabinose [cytosol] + H+ [periplasm] => D Arabinose [periplasm] + H+ [cytosol]
   Genes: JX_bin_8_GM000152

90. Lactose transport via proton aniport (periplasm) (LCTSt3ipp)
   H+ [periplasm] + Lactose [cytosol] => H+ [cytosol] + Lactose [periplasm]
   Genes: JX_bin_8_GM000152

91. Lactose transport via proton symport (periplasm) (LCTStpp)
   H+ [periplasm] + Lactose [periplasm] => H+ [cytosol] + Lactose [cytosol]

92. Melibiose transport in via symport (periplasm) (MELIBt2pp)
   H+ [periplasm] + Melibiose [periplasm] => H+ [cytosol] + Melibiose [cytosol]

93. Melibiose transport in via antiport (periplasm) (MELIBt3ipp)
   H+ [periplasm] + Melibiose [cytosol] => H+ [cytosol] + Melibiose [periplasm]
   Genes: JX_bin_8_GM000152

94. Protoheme transport via ABC system  periplasm to cytosol (PHEME2abcpp)
   ATP [cytosol] + H2O [cytosol] + Protoheme [periplasm] => ADP [cytosol] + H+ [cytosol] + Protoheme [cytosol] + Phosphate [cytosol]
   Genes: JX_bin_8_GM000716

95. Protoheme transport via ABC system (periplasm) (PHEMEabcpp), EC 3.6.3.41
   ATP [cytosol] + H2O [cytosol] + Protoheme [cytosol] => ADP [cytosol] + H+ [cytosol] + Protoheme [periplasm] + Phosphate [cytosol]
   Genes: JX_bin_8_GM001527

96. L-serine reversible transport via proton symport (periplasm) (SERt2rpp)
   H+ [periplasm] + L-Serine [periplasm] => H+ [cytosol] + L-Serine [cytosol]
   Genes: JX_bin_8_GM001620

97. L-serine export via facilitated transport (SERtpp)
   L-Serine [cytosol] => L-Serine [periplasm]

98. Spermidine transport via ABC system (periplasm) (SPMDabcpp), EC 3.6.3.31
   ATP [cytosol] + H2O [cytosol] + Spermidine [periplasm] => ADP [cytosol] + H+ [cytosol] + Phosphate [cytosol] + Spermidine [cytosol]
   Genes: JX_bin_8_GM001237 or (JX_bin_8_GM001568 and JX_bin_8_GM001569 and JX_bin_8_GM001570 and JX_bin_8_GM001571)

99. Spermidine transport out via proton antiport (periplasm) (SPMDt3pp)
   H+ [periplasm] + Spermidine [cytosol] => H+ [cytosol] + Spermidine [periplasm]